One subsystem of Generic genome-scale metabolic model of Homo sapiens (QuantitativeBiology/ai-hackathon-humangem), a genome-scale metabolic model of Homo sapiens: 17 reactions and 32 genes.

- formylglutathione + H+ + NADH <=> hydroxymethylglutathione + NAD+ in the cytosol. S-(hydroxymethyl)glutathione dehydrogenase (EC 1.1.1.284), encoded by ADH5. PMID 18288723. Rhea 19985; KEGG R06983; MetaNetX MNXR146812.
- formylglutathione + H2O => formate + GSH + H+ in the cytosol. S-Formylglutathione hydrolase (EC 3.1.2.12), encoded by ESD. PMID 18288723. Rhea 14961; KEGG R00527; MetaNetX MNXR104357.
- 2 GSH + H2O2 => GSSG + 2 H2O in the cytosol. glutathione:hydrogen-peroxide oxidoreductase (EC 1.11.1.9, 1.11.1.24, 1.11.1.25, 1.11.1.26, 1.11.1.27, 1.11.1.28, 1.11.1.29), encoded by GPX7 or PRDX1 or PRDX6 or PRDX5 or GPX8 or PRDX3 or GPX4 or PRDX2 or GPX2 or GPX6 or GPX3 or GPX5 or GPX1. PMID 12427732, 2229017, 25178, 28781, 4209402, 6882790, 7437054. Rhea 16834, 16833; KEGG R00274; MetaNetX MNXR100446.
- GSSG + H+ + NADH => 2 GSH + NAD+ in the cytosol. glutathione:NAD+ oxidoreductase (EC 1.8.1.7), encoded by GSR. PMID 10781871, 12821209, 237878, 31912, 4380255, 8981046, 9621574. Rhea 75699; KEGG R00094; MetaNetX MNXR100097.
- GSH + H2O => cys-gly + glutamate in the cytosol. glutathione gamma-glutamylaminopeptidase (EC 2.3.2.2, 3.4.11.4), encoded by GGT5 or GGT1 or GGTLC2 or GGT7 or GGT6 or GGTLC3. PMID 1968061, 3511062. Rhea 28807; KEGG R00494; MetaNetX MNXR100136.
- cys-gly + H2O => cysteine + glycine in the cytosol. L-cysteinylglycine dipeptidase (EC 3.4.11.1, 3.4.11.2), encoded by LAP3 or NPEPPS or ANPEP. PMID 16189153, 9751082. Rhea 28783; KEGG R00899; MetaNetX MNXR95828.
- ATP + cysteine + glutamate => ADP + gamma-glutamyl-cysteine + H+ + Pi in the cytosol. L-glutamate:L-cysteine gamma-ligase (ADP-forming) (EC 6.3.2.2), encoded by GCLC and GCLM. PMID 10218110, 10978506. Rhea 13285; KEGG R00894; MetaNetX MNXR100074.
- ATP + gamma-glutamyl-cysteine + glycine => ADP + GSH + H+ + Pi in the cytosol. gamma-L-glutamyl-L-cysteine:glycine ligase (ADP-forming) (EC 6.3.2.3), encoded by GSS. PMID 10978506, 11080313, 2888673. Rhea 13558, 13557; KEGG R00497; MetaNetX MNXR100450.
- alanine [cytosol] + GSH [cytosol] => (5-L-glutamyl)-L-amino acid [extracellular] + cys-gly [extracellular]. gamma-glutamyltransferase (alanine) (EC 2.3.2.2), encoded by GGT5 or GGT1 or GGTLC2 or GGT7 or GGTLC1 or GGT6. MetaNetX MNXR100452.
- (5-L-glutamyl)-L-amino acid [extracellular] => 5-oxoproline [cytosol] + alanine [cytosol]. gamma-glutamylcyclotransferase ((5-L-glutamyl)-L-amino acid) (EC 4.3.2.9), encoded by GGCT or GGACT. MetaNetX MNXR143124.
- 5-oxoproline + ATP + 2 H2O => ADP + glutamate + H+ + Pi in the cytosol. 5-oxo-L-proline amidohydrolase (ATP-hydrolysing) (EC 3.5.2.9), encoded by OPLAH. PMID 10078874, 9516961. Rhea 10348; KEGG R00251; MetaNetX MNXR138674.
- cys-gly + H2O => cysteine + glycine in the extracellular. L-cysteinylglycine dipeptidase (EC 3.4.11.1, 3.4.11.2), encoded by LAP3 or NPEPPS or ANPEP. PMID 16189153, 9751082. Rhea 28783; KEGG R00899; MetaNetX MNXR95828.
- gamma-glutamyl-cysteine => 5-oxoproline + cysteine in the cytosol. gamma-glutamylcyclotransferase (gamma-glutamyl-cysteine) (EC 4.3.2.9), encoded by GGCT or GGACT. PMID 6137189. KEGG R02743; MetaNetX MNXR139137.
- 2 GSH + H2O2 => GSSG + 2 H2O in the extracellular. glutathione:hydrogen-peroxide oxidoreductase (EC 1.11.1.9, 1.11.1.24, 1.11.1.25, 1.11.1.26, 1.11.1.27, 1.11.1.28, 1.11.1.29), encoded by GPX7 or PRDX1 or PRDX6 or PRDX5 or GPX8 or GPX4 or PRDX2 or GPX2 or GPX6 or GPX3 or GPX5 or GPX1. PMID 12427732, 2229017, 25178, 28781, 4209402, 6882790, 7437054. Rhea 16834, 16833; KEGG R00274; MetaNetX MNXR100446.
- GSH + H2O => cys-gly + glutamate in the extracellular. glutathione gamma-glutamylaminopeptidase (EC 2.3.2.2, 3.4.11.4), encoded by GGT5 or GGT1 or GGTLC2 or GGT7 or GGT6 or GGTLC3. PMID 1968061, 3511062. Rhea 28807; KEGG R00494; MetaNetX MNXR100136.
- GSSG + H+ + NADH => 2 GSH + NAD+ in the mitochondria. glutathione:NAD+ oxidoreductase (EC 1.8.1.7), encoded by GSR. PMID 10781871, 12821209, 237878, 31912, 4380255, 8981046, 9621574. Rhea 75699; KEGG R00094; MetaNetX MNXR100097.
- 2 GSH + H2O2 => GSSG + 2 H2O in the mitochondria. glutathione:hydrogen-peroxide oxidoreductase (EC 1.11.1.9, 1.11.1.24, 1.11.1.25, 1.11.1.26, 1.11.1.27, 1.11.1.28, 1.11.1.29), encoded by GPX7 or PRDX1 or PRDX6 or PRDX5 or GPX8 or PRDX3 or GPX4 or PRDX2 or GPX2 or GPX6 or GPX3 or GPX5 or GPX1. PMID 12427732, 2229017, 25178, 28781, 4209402, 6882790, 7437054. Rhea 16834, 16833; KEGG R00274; MetaNetX MNXR100446.

Subsystem: Glutathione metabolism